Reactions with no subsystem in an organism or community that the file does not name (part 7 of 106)
Subsystem of modelKMX_Inulinase (edkerk/pcSecYeastSpecies), a genome-scale metabolic model of an organism or community that the file does not name. It holds 17131 reactions and 738 genes.

1294. (S)-3-Hydroxyhexadecanoyl-CoA:NAD+ oxidoreductase
   NAD + (S)-3-hydroxypalmitoyl-CoA → H+ + NADH + 3-oxopalmitoyl-CoA  (cytoplasm)
   Genes: KLMA_30357

1295. (S)-3-Hydroxyhexadecanoyl-CoA:NAD+ oxidoreductase
   H+ + NADH + 3-oxopalmitoyl-CoA → NAD + (S)-3-hydroxypalmitoyl-CoA  (cytoplasm)
   Genes: KLMA_30357

1296. (S)-3-Hydroxyhexadecanoyl-CoA hydro-lyase
   (S)-3-hydroxypalmitoyl-CoA → H2O + hexadec-2-enoyl-CoA  (cytoplasm)
   Genes: KLMA_70426

1297. 4alpha-methylzymosterol-4-carboxylate[c]+NADP(+)[c]=>3-dehydro-4-methylzymosterol[c]+carbon dioxide[c]+H+[c]+NADPH[c]
   NADP(+) + 4alpha-methylzymosterol-4-carboxylate → carbon dioxide + H+ + NADPH + 3-dehydro-4-methylzymosterol  (cytoplasm)
   Genes: KLMA_40026

1298. 4alpha-methylzymosterol:NADP+ 3-oxidoreductase
   H+ + NADPH + 3-dehydro-4-methylzymosterol → NADP(+) + 4alpha-methylzymosterol  (cytoplasm)
   Genes: KLMA_40163

1299. 4alpha-methylzymosterol[c]+3 H+[c]+3 NADPH[c]+3 oxygen[c] => carbon dioxide[c]+4 H2O[c]+3 NADP(+)[c]+zymosterol[c]
   3 H+ + 3 NADPH + 3 oxygen + 4alpha-methylzymosterol → carbon dioxide + 4 H2O + 3 NADP(+) + zymosterol  (cytoplasm)

1300. (5Z,13E)-(15S)-9alpha,11alpha,15-trihydroxyprosta-5,13-dienoate:NADP+ 9-oxidoreductase;
   NADP(+) + prostaglandin F2alpha → H+ + NADPH + prostaglandin E2  (cytoplasm)
   Genes: KLMA_10783

1301. Succinate-semialdehyde:NADP+ oxidoreductase
   H2O + NADP(+) + succinic semialdehyde → 2 H+ + NADPH + succinate  (cytoplasm)
   Genes: KLMA_30136

1302. Succinate-semialdehyde:NADP+ oxidoreductase
   H2O + NADP(+) + succinic semialdehyde → 2 H+ + NADPH + succinate  (cytoplasm)
   Genes: KLMA_60125

1303. D-Glycerate:NADP+ 2-oxidoreductase
   NADP(+) + D-glycerate → H+ + NADPH + hydroxypyruvate  (cytoplasm)
   Genes: KLMA_10097

1304. D-Glycerate:NAD+ 2-oxidoreductase
   H+ + NADH + hydroxypyruvate → NAD + D-glycerate  (cytoplasm)
   Genes: KLMA_10097

1305. D-Glycerate:NAD+ 2-oxidoreductase
   NAD + D-glycerate → H+ + NADH + hydroxypyruvate  (cytoplasm)
   Genes: KLMA_10097

1306. D-Glycerate:NADP+ 2-oxidoreductase
   H+ + NADPH + hydroxypyruvate → NADP(+) + D-glycerate  (cytoplasm)
   Genes: KLMA_10097

1307. L-homoserine:NADP+ oxidoreductase
   NADP(+) + L-homoserine → H+ + NADPH + L-aspartate 4-semialdehyde  (cytoplasm)
   Genes: KLMA_40491

1308. L-Homoserine:NAD+ oxidoreductase
   H+ + NADH + L-aspartate 4-semialdehyde → NAD + L-homoserine  (cytoplasm)
   Genes: KLMA_40491

1309. ATP:L-homoserine O-phosphotransferase
   ATP + L-homoserine → H+ + ADP + O-phospho-L-homoserine  (cytoplasm)
   Genes: KLMA_20086

1310. O-phospho-L-homoserine phosphate-lyase (adding water;L-threonine-forming)
   H2O + O-phospho-L-homoserine → phosphate + L-threonine  (cytoplasm)
   Genes: KLMA_30491

1311. L-threonine acetaldehyde-lyase (glycine-forming)
   L-threonine → acetaldehyde + L-glycine  (cytoplasm)
   Genes: KLMA_10781

1312. Ethanol:NADP+ oxidoreductase
   H+ + acetaldehyde + NADPH → NADP(+) + ethanol  (cytoplasm)
   Genes: KLMA_80306

1313. 4-Hydroxyphenylacetaldehyde:NADP+ oxidoreductase
   H2O + NADP(+) + 4-hydroxyphenylacetaldehyde → H+ + NADPH + 4-hydroxyphenylacetate  (cytoplasm)
   Genes: KLMA_20673

1314. 4-Hydroxyphenylacetaldehyde:NAD+ oxidoreductase
   H+ + NADH + 4-hydroxyphenylacetate → H2O + NAD + 4-hydroxyphenylacetaldehyde  (cytoplasm)
   Genes: KLMA_20673

1315. 4-Hydroxyphenylacetaldehyde:NAD+ oxidoreductase
   H2O + NAD + 4-hydroxyphenylacetaldehyde → H+ + NADH + 4-hydroxyphenylacetate  (cytoplasm)
   Genes: KLMA_20673

1316. 4-Hydroxyphenylacetaldehyde:NAD+ oxidoreductase
   H+ + NADH + 4-hydroxyphenylacetate → H2O + NAD + 4-hydroxyphenylacetaldehyde  (cytoplasm)
   Genes: KLMA_50012

1317. 4-Hydroxyphenylacetaldehyde:NAD+ oxidoreductase
   H2O + NAD + 4-hydroxyphenylacetaldehyde → H+ + NADH + 4-hydroxyphenylacetate  (cytoplasm)
   Genes: KLMA_50012

1318. 4-Hydroxyphenylacetaldehyde:NAD+ oxidoreductase
   H+ + NADH + 4-hydroxyphenylacetate → H2O + NAD + 4-hydroxyphenylacetaldehyde  (cytoplasm)
   Genes: KLMA_40404

1319. 4-Hydroxyphenylacetaldehyde:NAD+ oxidoreductase
   H2O + NAD + 4-hydroxyphenylacetaldehyde → H+ + NADH + 4-hydroxyphenylacetate  (cytoplasm)
   Genes: KLMA_40404

1320. 4-Hydroxyphenylacetaldehyde:NAD+ oxidoreductase
   H+ + NADH + 4-hydroxyphenylacetate → H2O + NAD + 4-hydroxyphenylacetaldehyde  (cytoplasm)
   Genes: KLMA_10742

1321. 4-Hydroxyphenylacetaldehyde:NAD+ oxidoreductase
   H2O + NAD + 4-hydroxyphenylacetaldehyde → H+ + NADH + 4-hydroxyphenylacetate  (cytoplasm)
   Genes: KLMA_10742

1322. 4-Hydroxyphenylacetaldehyde:NAD+ oxidoreductase
   H+ + NADH + 4-hydroxyphenylacetate → H2O + NAD + 4-hydroxyphenylacetaldehyde  (cytoplasm)
   Genes: KLMA_20672

1323. 4-Hydroxyphenylacetaldehyde:NAD+ oxidoreductase
   H2O + NAD + 4-hydroxyphenylacetaldehyde → H+ + NADH + 4-hydroxyphenylacetate  (cytoplasm)
   Genes: KLMA_20672

1324. 4-Hydroxyphenylacetaldehyde:NADP+ oxidoreductase
   H+ + NADPH + 4-hydroxyphenylacetate → H2O + NADP(+) + 4-hydroxyphenylacetaldehyde  (cytoplasm)
   Genes: KLMA_20673

1325. 4-Hydroxyphenylacetaldehyde:NADP+ oxidoreductase
   H2O + NADP(+) + 4-hydroxyphenylacetaldehyde → H+ + NADPH + 4-hydroxyphenylacetate  (cytoplasm)
   Genes: KLMA_50012

1326. 4-Hydroxyphenylacetaldehyde:NADP+ oxidoreductase
   H+ + NADPH + 4-hydroxyphenylacetate → H2O + NADP(+) + 4-hydroxyphenylacetaldehyde  (cytoplasm)
   Genes: KLMA_50012

1327. 4-Hydroxyphenylacetaldehyde:NADP+ oxidoreductase
   H2O + NADP(+) + 4-hydroxyphenylacetaldehyde → H+ + NADPH + 4-hydroxyphenylacetate  (cytoplasm)
   Genes: KLMA_40404

1328. 4-Hydroxyphenylacetaldehyde:NADP+ oxidoreductase
   H+ + NADPH + 4-hydroxyphenylacetate → H2O + NADP(+) + 4-hydroxyphenylacetaldehyde  (cytoplasm)
   Genes: KLMA_40404

1329. 4-Hydroxyphenylacetaldehyde:NADP+ oxidoreductase
   H2O + NADP(+) + 4-hydroxyphenylacetaldehyde → H+ + NADPH + 4-hydroxyphenylacetate  (cytoplasm)
   Genes: KLMA_10742

1330. 4-Hydroxyphenylacetaldehyde:NADP+ oxidoreductase
   H+ + NADPH + 4-hydroxyphenylacetate → H2O + NADP(+) + 4-hydroxyphenylacetaldehyde  (cytoplasm)
   Genes: KLMA_10742

1331. 4-Hydroxyphenylacetaldehyde:NADP+ oxidoreductase
   H2O + NADP(+) + 4-hydroxyphenylacetaldehyde → H+ + NADPH + 4-hydroxyphenylacetate  (cytoplasm)
   Genes: KLMA_20672

1332. 4-Hydroxyphenylacetaldehyde:NADP+ oxidoreductase
   H+ + NADPH + 4-hydroxyphenylacetate → H2O + NADP(+) + 4-hydroxyphenylacetaldehyde  (cytoplasm)
   Genes: KLMA_20672

1333. 3,4-Dihydroxyphenylacetaldehyde:NADP+ oxidoreductase
   H2O + NADP(+) + 3,4-dihydroxyphenylacetaldehyde → H+ + NADPH + 3,4-dihydroxyphenylacetate  (cytoplasm)
   Genes: KLMA_20673

1334. 3,4-Dihydroxyphenylacetaldehyde:NAD+ oxidoreductase
   H+ + NADH + 3,4-dihydroxyphenylacetate → H2O + NAD + 3,4-dihydroxyphenylacetaldehyde  (cytoplasm)
   Genes: KLMA_20673

1335. 3,4-Dihydroxyphenylacetaldehyde:NAD+ oxidoreductase
   H2O + NAD + 3,4-dihydroxyphenylacetaldehyde → H+ + NADH + 3,4-dihydroxyphenylacetate  (cytoplasm)
   Genes: KLMA_20673

1336. 3,4-Dihydroxyphenylacetaldehyde:NAD+ oxidoreductase
   H+ + NADH + 3,4-dihydroxyphenylacetate → H2O + NAD + 3,4-dihydroxyphenylacetaldehyde  (cytoplasm)
   Genes: KLMA_50012

1337. 3,4-Dihydroxyphenylacetaldehyde:NAD+ oxidoreductase
   H2O + NAD + 3,4-dihydroxyphenylacetaldehyde → H+ + NADH + 3,4-dihydroxyphenylacetate  (cytoplasm)
   Genes: KLMA_50012

1338. 3,4-Dihydroxyphenylacetaldehyde:NAD+ oxidoreductase
   H+ + NADH + 3,4-dihydroxyphenylacetate → H2O + NAD + 3,4-dihydroxyphenylacetaldehyde  (cytoplasm)
   Genes: KLMA_40404

1339. 3,4-Dihydroxyphenylacetaldehyde:NAD+ oxidoreductase
   H2O + NAD + 3,4-dihydroxyphenylacetaldehyde → H+ + NADH + 3,4-dihydroxyphenylacetate  (cytoplasm)
   Genes: KLMA_40404

1340. 3,4-Dihydroxyphenylacetaldehyde:NAD+ oxidoreductase
   H+ + NADH + 3,4-dihydroxyphenylacetate → H2O + NAD + 3,4-dihydroxyphenylacetaldehyde  (cytoplasm)
   Genes: KLMA_10742

1341. 3,4-Dihydroxyphenylacetaldehyde:NAD+ oxidoreductase
   H2O + NAD + 3,4-dihydroxyphenylacetaldehyde → H+ + NADH + 3,4-dihydroxyphenylacetate  (cytoplasm)
   Genes: KLMA_10742

1342. 3,4-Dihydroxyphenylacetaldehyde:NAD+ oxidoreductase
   H+ + NADH + 3,4-dihydroxyphenylacetate → H2O + NAD + 3,4-dihydroxyphenylacetaldehyde  (cytoplasm)
   Genes: KLMA_20672

1343. 3,4-Dihydroxyphenylacetaldehyde:NAD+ oxidoreductase
   H2O + NAD + 3,4-dihydroxyphenylacetaldehyde → H+ + NADH + 3,4-dihydroxyphenylacetate  (cytoplasm)
   Genes: KLMA_20672

1344. 3,4-Dihydroxyphenylacetaldehyde:NADP+ oxidoreductase
   H+ + NADPH + 3,4-dihydroxyphenylacetate → H2O + NADP(+) + 3,4-dihydroxyphenylacetaldehyde  (cytoplasm)
   Genes: KLMA_20673

1345. 3,4-Dihydroxyphenylacetaldehyde:NADP+ oxidoreductase
   H2O + NADP(+) + 3,4-dihydroxyphenylacetaldehyde → H+ + NADPH + 3,4-dihydroxyphenylacetate  (cytoplasm)
   Genes: KLMA_50012

1346. 3,4-Dihydroxyphenylacetaldehyde:NADP+ oxidoreductase
   H+ + NADPH + 3,4-dihydroxyphenylacetate → H2O + NADP(+) + 3,4-dihydroxyphenylacetaldehyde  (cytoplasm)
   Genes: KLMA_50012

1347. 3,4-Dihydroxyphenylacetaldehyde:NADP+ oxidoreductase
   H2O + NADP(+) + 3,4-dihydroxyphenylacetaldehyde → H+ + NADPH + 3,4-dihydroxyphenylacetate  (cytoplasm)
   Genes: KLMA_40404

1348. 3,4-Dihydroxyphenylacetaldehyde:NADP+ oxidoreductase
   H+ + NADPH + 3,4-dihydroxyphenylacetate → H2O + NADP(+) + 3,4-dihydroxyphenylacetaldehyde  (cytoplasm)
   Genes: KLMA_40404

1349. 3,4-Dihydroxyphenylacetaldehyde:NADP+ oxidoreductase
   H2O + NADP(+) + 3,4-dihydroxyphenylacetaldehyde → H+ + NADPH + 3,4-dihydroxyphenylacetate  (cytoplasm)
   Genes: KLMA_10742

1350. 3,4-Dihydroxyphenylacetaldehyde:NADP+ oxidoreductase
   H+ + NADPH + 3,4-dihydroxyphenylacetate → H2O + NADP(+) + 3,4-dihydroxyphenylacetaldehyde  (cytoplasm)
   Genes: KLMA_10742

1351. 3,4-Dihydroxyphenylacetaldehyde:NADP+ oxidoreductase
   H2O + NADP(+) + 3,4-dihydroxyphenylacetaldehyde → H+ + NADPH + 3,4-dihydroxyphenylacetate  (cytoplasm)
   Genes: KLMA_20672

1352. 3,4-Dihydroxyphenylacetaldehyde:NADP+ oxidoreductase
   H+ + NADPH + 3,4-dihydroxyphenylacetate → H2O + NADP(+) + 3,4-dihydroxyphenylacetaldehyde  (cytoplasm)
   Genes: KLMA_20672

1353. 3,4-Dihydroxymandelaldehyde:NADP+ oxidoreductase
   H2O + NADP(+) + 3,4-dihydroxymandelaldehyde → H+ + NADPH + 3,4-dihydroxymandelate  (cytoplasm)
   Genes: KLMA_20673

1354. 3,4-Dihydroxymandelaldehyde:NAD+ oxidoreductase
   H+ + NADH + 3,4-dihydroxymandelate → H2O + NAD + 3,4-dihydroxymandelaldehyde  (cytoplasm)
   Genes: KLMA_20673

1355. 3,4-dihydroxyphenylethyleneglycol:NAD+ oxidoreductase
   H+ + NADH + 3,4-dihydroxymandelaldehyde → NAD + 3,4-dihydroxyphenylethyleneglycol  (cytoplasm)
   Genes: KLMA_40102

1356. 3,4-dihydroxyphenylethyleneglycol:NAD+ oxidoreductase
   NAD + 3,4-dihydroxyphenylethyleneglycol → H+ + NADH + 3,4-dihydroxymandelaldehyde  (cytoplasm)
   Genes: KLMA_40102

1357. 3,4-dihydroxyphenylethyleneglycol:NAD+ oxidoreductase
   H+ + NADH + 3,4-dihydroxymandelaldehyde → NAD + 3,4-dihydroxyphenylethyleneglycol  (cytoplasm)
   Genes: KLMA_40220

1358. 3,4-dihydroxyphenylethyleneglycol:NAD+ oxidoreductase
   NAD + 3,4-dihydroxyphenylethyleneglycol → H+ + NADH + 3,4-dihydroxymandelaldehyde  (cytoplasm)
   Genes: KLMA_40220

1359. 3,4-dihydroxyphenylethyleneglycol:NAD+ oxidoreductase
   H+ + NADH + 3,4-dihydroxymandelaldehyde → NAD + 3,4-dihydroxyphenylethyleneglycol  (cytoplasm)
   Genes: KLMA_80306

1360. 3,4-dihydroxyphenylethyleneglycol:NAD+ oxidoreductase
   NAD + 3,4-dihydroxyphenylethyleneglycol → H+ + NADH + 3,4-dihydroxymandelaldehyde  (cytoplasm)
   Genes: KLMA_80306

1361. 3,4-dihydroxyphenylethyleneglycol:NAD+ oxidoreductase
   H+ + NADH + 3,4-dihydroxymandelaldehyde → NAD + 3,4-dihydroxyphenylethyleneglycol  (cytoplasm)
   Genes: KLMA_20158

1362. 3,4-dihydroxyphenylethyleneglycol:NAD+ oxidoreductase
   NAD + 3,4-dihydroxyphenylethyleneglycol → H+ + NADH + 3,4-dihydroxymandelaldehyde  (cytoplasm)
   Genes: KLMA_20158

1363. 3,4-dihydroxyphenylethyleneglycol:NAD+ oxidoreductase
   H+ + NADH + 3,4-dihydroxymandelaldehyde → NAD + 3,4-dihydroxyphenylethyleneglycol  (cytoplasm)
   Genes: KLMA_20005

1364. 3,4-dihydroxyphenylethyleneglycol:NAD+ oxidoreductase
   NAD + 3,4-dihydroxyphenylethyleneglycol → H+ + NADH + 3,4-dihydroxymandelaldehyde  (cytoplasm)
   Genes: KLMA_20005

1365. 3,4-dihydroxyphenylethyleneglycol:NAD+ oxidoreductase
   H+ + NADH + 3,4-dihydroxymandelaldehyde → NAD + 3,4-dihydroxyphenylethyleneglycol  (cytoplasm)
   Genes: KLMA_50315

1366. 3,4-dihydroxyphenylethyleneglycol:NAD+ oxidoreductase
   NAD + 3,4-dihydroxyphenylethyleneglycol → H+ + NADH + 3,4-dihydroxymandelaldehyde  (cytoplasm)
   Genes: KLMA_50315

1367. 3,4-dihydroxyphenylethyleneglycol:NAD+ oxidoreductase
   H+ + NADH + 3,4-dihydroxymandelaldehyde → NAD + 3,4-dihydroxyphenylethyleneglycol  (cytoplasm)
   Genes: KLMA_40624

1368. 3,4-dihydroxyphenylethyleneglycol:NAD+ oxidoreductase
   NAD + 3,4-dihydroxyphenylethyleneglycol → H+ + NADH + 3,4-dihydroxymandelaldehyde  (cytoplasm)
   Genes: KLMA_40624

1369. 3,4-Dihydroxymandelaldehyde:NAD+ oxidoreductase
   H2O + NAD + 3,4-dihydroxymandelaldehyde → H+ + NADH + 3,4-dihydroxymandelate  (cytoplasm)
   Genes: KLMA_20673

1370. 3,4-Dihydroxymandelaldehyde:NAD+ oxidoreductase
   H+ + NADH + 3,4-dihydroxymandelate → H2O + NAD + 3,4-dihydroxymandelaldehyde  (cytoplasm)
   Genes: KLMA_50012

1371. 3,4-Dihydroxymandelaldehyde:NAD+ oxidoreductase
   H2O + NAD + 3,4-dihydroxymandelaldehyde → H+ + NADH + 3,4-dihydroxymandelate  (cytoplasm)
   Genes: KLMA_50012

1372. 3,4-Dihydroxymandelaldehyde:NAD+ oxidoreductase
   H+ + NADH + 3,4-dihydroxymandelate → H2O + NAD + 3,4-dihydroxymandelaldehyde  (cytoplasm)
   Genes: KLMA_40404

1373. 3,4-Dihydroxymandelaldehyde:NAD+ oxidoreductase
   H2O + NAD + 3,4-dihydroxymandelaldehyde → H+ + NADH + 3,4-dihydroxymandelate  (cytoplasm)
   Genes: KLMA_40404

1374. 3,4-Dihydroxymandelaldehyde:NAD+ oxidoreductase
   H+ + NADH + 3,4-dihydroxymandelate → H2O + NAD + 3,4-dihydroxymandelaldehyde  (cytoplasm)
   Genes: KLMA_10742

1375. 3,4-Dihydroxymandelaldehyde:NAD+ oxidoreductase
   H2O + NAD + 3,4-dihydroxymandelaldehyde → H+ + NADH + 3,4-dihydroxymandelate  (cytoplasm)
   Genes: KLMA_10742

1376. 3,4-Dihydroxymandelaldehyde:NAD+ oxidoreductase
   H+ + NADH + 3,4-dihydroxymandelate → H2O + NAD + 3,4-dihydroxymandelaldehyde  (cytoplasm)
   Genes: KLMA_20672

1377. 3,4-Dihydroxymandelaldehyde:NAD+ oxidoreductase
   H2O + NAD + 3,4-dihydroxymandelaldehyde → H+ + NADH + 3,4-dihydroxymandelate  (cytoplasm)
   Genes: KLMA_20672

1378. 3,4-Dihydroxymandelaldehyde:NADP+ oxidoreductase
   H+ + NADPH + 3,4-dihydroxymandelate → H2O + NADP(+) + 3,4-dihydroxymandelaldehyde  (cytoplasm)
   Genes: KLMA_20673

1379. 3,4-Dihydroxymandelaldehyde:NADP+ oxidoreductase
   H2O + NADP(+) + 3,4-dihydroxymandelaldehyde → H+ + NADPH + 3,4-dihydroxymandelate  (cytoplasm)
   Genes: KLMA_50012

1380. 3,4-Dihydroxymandelaldehyde:NADP+ oxidoreductase
   H+ + NADPH + 3,4-dihydroxymandelate → H2O + NADP(+) + 3,4-dihydroxymandelaldehyde  (cytoplasm)
   Genes: KLMA_50012

1381. 3,4-Dihydroxymandelaldehyde:NADP+ oxidoreductase
   H2O + NADP(+) + 3,4-dihydroxymandelaldehyde → H+ + NADPH + 3,4-dihydroxymandelate  (cytoplasm)
   Genes: KLMA_40404

1382. 3,4-Dihydroxymandelaldehyde:NADP+ oxidoreductase
   H+ + NADPH + 3,4-dihydroxymandelate → H2O + NADP(+) + 3,4-dihydroxymandelaldehyde  (cytoplasm)
   Genes: KLMA_40404

1383. 3,4-Dihydroxymandelaldehyde:NADP+ oxidoreductase
   H2O + NADP(+) + 3,4-dihydroxymandelaldehyde → H+ + NADPH + 3,4-dihydroxymandelate  (cytoplasm)
   Genes: KLMA_10742

1384. 3,4-Dihydroxymandelaldehyde:NADP+ oxidoreductase
   H+ + NADPH + 3,4-dihydroxymandelate → H2O + NADP(+) + 3,4-dihydroxymandelaldehyde  (cytoplasm)
   Genes: KLMA_10742

1385. 3,4-Dihydroxymandelaldehyde:NADP+ oxidoreductase
   H2O + NADP(+) + 3,4-dihydroxymandelaldehyde → H+ + NADPH + 3,4-dihydroxymandelate  (cytoplasm)
   Genes: KLMA_20672

1386. 3,4-Dihydroxymandelaldehyde:NADP+ oxidoreductase
   H+ + NADPH + 3,4-dihydroxymandelate → H2O + NADP(+) + 3,4-dihydroxymandelaldehyde  (cytoplasm)
   Genes: KLMA_20672

1387. 3-Methoxy-4-hydroxyphenylacetaldehyde:NADP+ oxidoreductase
   H2O + NADP(+) + 3-methoxy-4-hydroxyphenylacetaldehyde → H+ + NADPH + homovanillate  (cytoplasm)
   Genes: KLMA_20673

1388. 3-Methoxy-4-hydroxyphenylacetaldehyde:NAD+ oxidoreductase
   H+ + NADH + homovanillate → H2O + NAD + 3-methoxy-4-hydroxyphenylacetaldehyde  (cytoplasm)
   Genes: KLMA_20673

1389. 3-Methoxy-4-hydroxyphenylacetaldehyde:NAD+ oxidoreductase
   H2O + NAD + 3-methoxy-4-hydroxyphenylacetaldehyde → H+ + NADH + homovanillate  (cytoplasm)
   Genes: KLMA_20673

1390. 3-Methoxy-4-hydroxyphenylacetaldehyde:NAD+ oxidoreductase
   H+ + NADH + homovanillate → H2O + NAD + 3-methoxy-4-hydroxyphenylacetaldehyde  (cytoplasm)
   Genes: KLMA_50012

1391. 3-Methoxy-4-hydroxyphenylacetaldehyde:NAD+ oxidoreductase
   H2O + NAD + 3-methoxy-4-hydroxyphenylacetaldehyde → H+ + NADH + homovanillate  (cytoplasm)
   Genes: KLMA_50012

1392. 3-Methoxy-4-hydroxyphenylacetaldehyde:NAD+ oxidoreductase
   H+ + NADH + homovanillate → H2O + NAD + 3-methoxy-4-hydroxyphenylacetaldehyde  (cytoplasm)
   Genes: KLMA_40404

1393. 3-Methoxy-4-hydroxyphenylacetaldehyde:NAD+ oxidoreductase
   H2O + NAD + 3-methoxy-4-hydroxyphenylacetaldehyde → H+ + NADH + homovanillate  (cytoplasm)
   Genes: KLMA_40404

1394. 3-Methoxy-4-hydroxyphenylacetaldehyde:NAD+ oxidoreductase
   H+ + NADH + homovanillate → H2O + NAD + 3-methoxy-4-hydroxyphenylacetaldehyde  (cytoplasm)
   Genes: KLMA_10742

1395. 3-Methoxy-4-hydroxyphenylacetaldehyde:NAD+ oxidoreductase
   H2O + NAD + 3-methoxy-4-hydroxyphenylacetaldehyde → H+ + NADH + homovanillate  (cytoplasm)
   Genes: KLMA_10742

1396. 3-Methoxy-4-hydroxyphenylacetaldehyde:NAD+ oxidoreductase
   H+ + NADH + homovanillate → H2O + NAD + 3-methoxy-4-hydroxyphenylacetaldehyde  (cytoplasm)
   Genes: KLMA_20672

1397. 3-Methoxy-4-hydroxyphenylacetaldehyde:NAD+ oxidoreductase
   H2O + NAD + 3-methoxy-4-hydroxyphenylacetaldehyde → H+ + NADH + homovanillate  (cytoplasm)
   Genes: KLMA_20672

1398. 3-Methoxy-4-hydroxyphenylacetaldehyde:NADP+ oxidoreductase
   H+ + NADPH + homovanillate → H2O + NADP(+) + 3-methoxy-4-hydroxyphenylacetaldehyde  (cytoplasm)
   Genes: KLMA_20673

1399. 3-Methoxy-4-hydroxyphenylacetaldehyde:NADP+ oxidoreductase
   H2O + NADP(+) + 3-methoxy-4-hydroxyphenylacetaldehyde → H+ + NADPH + homovanillate  (cytoplasm)
   Genes: KLMA_50012

1400. 3-Methoxy-4-hydroxyphenylacetaldehyde:NADP+ oxidoreductase
   H+ + NADPH + homovanillate → H2O + NADP(+) + 3-methoxy-4-hydroxyphenylacetaldehyde  (cytoplasm)
   Genes: KLMA_50012

1401. 3-Methoxy-4-hydroxyphenylacetaldehyde:NADP+ oxidoreductase
   H2O + NADP(+) + 3-methoxy-4-hydroxyphenylacetaldehyde → H+ + NADPH + homovanillate  (cytoplasm)
   Genes: KLMA_40404

1402. 3-Methoxy-4-hydroxyphenylacetaldehyde:NADP+ oxidoreductase
   H+ + NADPH + homovanillate → H2O + NADP(+) + 3-methoxy-4-hydroxyphenylacetaldehyde  (cytoplasm)
   Genes: KLMA_40404

1403. 3-Methoxy-4-hydroxyphenylacetaldehyde:NADP+ oxidoreductase
   H2O + NADP(+) + 3-methoxy-4-hydroxyphenylacetaldehyde → H+ + NADPH + homovanillate  (cytoplasm)
   Genes: KLMA_10742

1404. 3-Methoxy-4-hydroxyphenylacetaldehyde:NADP+ oxidoreductase
   H+ + NADPH + homovanillate → H2O + NADP(+) + 3-methoxy-4-hydroxyphenylacetaldehyde  (cytoplasm)
   Genes: KLMA_10742

1405. 3-Methoxy-4-hydroxyphenylacetaldehyde:NADP+ oxidoreductase
   H2O + NADP(+) + 3-methoxy-4-hydroxyphenylacetaldehyde → H+ + NADPH + homovanillate  (cytoplasm)
   Genes: KLMA_20672

1406. 3-Methoxy-4-hydroxyphenylacetaldehyde:NADP+ oxidoreductase
   H+ + NADPH + homovanillate → H2O + NADP(+) + 3-methoxy-4-hydroxyphenylacetaldehyde  (cytoplasm)
   Genes: KLMA_20672

1407. 3-Methoxy-4-hydroxyphenylglycolaldehyde:NADP+ oxidoreductase
   H2O + NADP(+) + 3-methoxy-4-hydroxyphenylglycolaldehyde → H+ + NADPH + 3-methoxy-4-hydroxymandelate  (cytoplasm)
   Genes: KLMA_20673

1408. 3-Methoxy-4-hydroxyphenylglycolaldehyde:NAD+ oxidoreductase
   H+ + NADH + 3-methoxy-4-hydroxymandelate → H2O + NAD + 3-methoxy-4-hydroxyphenylglycolaldehyde  (cytoplasm)
   Genes: KLMA_20673

1409. 3-Methoxy-4-hydroxyphenylglycolaldehyde:NAD+ oxidoreductase
   H2O + NAD + 3-methoxy-4-hydroxyphenylglycolaldehyde → H+ + NADH + 3-methoxy-4-hydroxymandelate  (cytoplasm)
   Genes: KLMA_20673

1410. 3-Methoxy-4-hydroxyphenylglycolaldehyde:NAD+ oxidoreductase
   H+ + NADH + 3-methoxy-4-hydroxymandelate → H2O + NAD + 3-methoxy-4-hydroxyphenylglycolaldehyde  (cytoplasm)
   Genes: KLMA_50012

1411. 3-Methoxy-4-hydroxyphenylglycolaldehyde:NAD+ oxidoreductase
   H2O + NAD + 3-methoxy-4-hydroxyphenylglycolaldehyde → H+ + NADH + 3-methoxy-4-hydroxymandelate  (cytoplasm)
   Genes: KLMA_50012

1412. 3-Methoxy-4-hydroxyphenylglycolaldehyde:NAD+ oxidoreductase
   H+ + NADH + 3-methoxy-4-hydroxymandelate → H2O + NAD + 3-methoxy-4-hydroxyphenylglycolaldehyde  (cytoplasm)
   Genes: KLMA_40404

1413. 3-Methoxy-4-hydroxyphenylglycolaldehyde:NAD+ oxidoreductase
   H2O + NAD + 3-methoxy-4-hydroxyphenylglycolaldehyde → H+ + NADH + 3-methoxy-4-hydroxymandelate  (cytoplasm)
   Genes: KLMA_40404

1414. 3-Methoxy-4-hydroxyphenylglycolaldehyde:NAD+ oxidoreductase
   H+ + NADH + 3-methoxy-4-hydroxymandelate → H2O + NAD + 3-methoxy-4-hydroxyphenylglycolaldehyde  (cytoplasm)
   Genes: KLMA_10742

1415. 3-Methoxy-4-hydroxyphenylglycolaldehyde:NAD+ oxidoreductase
   H2O + NAD + 3-methoxy-4-hydroxyphenylglycolaldehyde → H+ + NADH + 3-methoxy-4-hydroxymandelate  (cytoplasm)
   Genes: KLMA_10742

1416. 3-Methoxy-4-hydroxyphenylglycolaldehyde:NAD+ oxidoreductase
   H+ + NADH + 3-methoxy-4-hydroxymandelate → H2O + NAD + 3-methoxy-4-hydroxyphenylglycolaldehyde  (cytoplasm)
   Genes: KLMA_20672

1417. 3-Methoxy-4-hydroxyphenylglycolaldehyde:NAD+ oxidoreductase
   H2O + NAD + 3-methoxy-4-hydroxyphenylglycolaldehyde → H+ + NADH + 3-methoxy-4-hydroxymandelate  (cytoplasm)
   Genes: KLMA_20672

1418. 3-Methoxy-4-hydroxyphenylglycolaldehyde:NADP+ oxidoreductase
   H+ + NADPH + 3-methoxy-4-hydroxymandelate → H2O + NADP(+) + 3-methoxy-4-hydroxyphenylglycolaldehyde  (cytoplasm)
   Genes: KLMA_20673

1419. 3-Methoxy-4-hydroxyphenylglycolaldehyde:NADP+ oxidoreductase
   H2O + NADP(+) + 3-methoxy-4-hydroxyphenylglycolaldehyde → H+ + NADPH + 3-methoxy-4-hydroxymandelate  (cytoplasm)
   Genes: KLMA_50012

1420. 3-Methoxy-4-hydroxyphenylglycolaldehyde:NADP+ oxidoreductase
   H+ + NADPH + 3-methoxy-4-hydroxymandelate → H2O + NADP(+) + 3-methoxy-4-hydroxyphenylglycolaldehyde  (cytoplasm)
   Genes: KLMA_50012

1421. 3-Methoxy-4-hydroxyphenylglycolaldehyde:NADP+ oxidoreductase
   H2O + NADP(+) + 3-methoxy-4-hydroxyphenylglycolaldehyde → H+ + NADPH + 3-methoxy-4-hydroxymandelate  (cytoplasm)
   Genes: KLMA_40404

1422. 3-Methoxy-4-hydroxyphenylglycolaldehyde:NADP+ oxidoreductase
   H+ + NADPH + 3-methoxy-4-hydroxymandelate → H2O + NADP(+) + 3-methoxy-4-hydroxyphenylglycolaldehyde  (cytoplasm)
   Genes: KLMA_40404

1423. 3-Methoxy-4-hydroxyphenylglycolaldehyde:NADP+ oxidoreductase
   H2O + NADP(+) + 3-methoxy-4-hydroxyphenylglycolaldehyde → H+ + NADPH + 3-methoxy-4-hydroxymandelate  (cytoplasm)
   Genes: KLMA_10742

1424. 3-Methoxy-4-hydroxyphenylglycolaldehyde:NADP+ oxidoreductase
   H+ + NADPH + 3-methoxy-4-hydroxymandelate → H2O + NADP(+) + 3-methoxy-4-hydroxyphenylglycolaldehyde  (cytoplasm)
   Genes: KLMA_10742

1425. 3-Methoxy-4-hydroxyphenylglycolaldehyde:NADP+ oxidoreductase
   H2O + NADP(+) + 3-methoxy-4-hydroxyphenylglycolaldehyde → H+ + NADPH + 3-methoxy-4-hydroxymandelate  (cytoplasm)
   Genes: KLMA_20672

1426. 3-Methoxy-4-hydroxyphenylglycolaldehyde:NADP+ oxidoreductase
   H+ + NADPH + 3-methoxy-4-hydroxymandelate → H2O + NADP(+) + 3-methoxy-4-hydroxyphenylglycolaldehyde  (cytoplasm)
   Genes: KLMA_20672

1427. Aldehyde:NADP+ oxidoreductase
   H2O + NADP(+) + phenylacetaldehyde → 2 H+ + NADPH + phenylacetic acid  (cytoplasm)
   Genes: KLMA_50012

1428. Aldehyde:NADP+ oxidoreductase
   2 H+ + NADPH + phenylacetic acid → H2O + NADP(+) + phenylacetaldehyde  (cytoplasm)
   Genes: KLMA_50012

1429. Aldehyde:NADP+ oxidoreductase
   H2O + NADP(+) + phenylacetaldehyde → 2 H+ + NADPH + phenylacetic acid  (cytoplasm)
   Genes: KLMA_40404

1430. Aldehyde:NADP+ oxidoreductase
   2 H+ + NADPH + phenylacetic acid → H2O + NADP(+) + phenylacetaldehyde  (cytoplasm)
   Genes: KLMA_40404

1431. Aldehyde:NADP+ oxidoreductase
   H2O + NADP(+) + phenylacetaldehyde → 2 H+ + NADPH + phenylacetic acid  (cytoplasm)
   Genes: KLMA_10742

1432. Aldehyde:NADP+ oxidoreductase
   2 H+ + NADPH + phenylacetic acid → H2O + NADP(+) + phenylacetaldehyde  (cytoplasm)
   Genes: KLMA_10742

1433. Aldehyde:NADP+ oxidoreductase
   H2O + NADP(+) + phenylacetaldehyde → 2 H+ + NADPH + phenylacetic acid  (cytoplasm)
   Genes: KLMA_20672

1434. Aldehyde:NADP+ oxidoreductase
   2 H+ + NADPH + phenylacetic acid → H2O + NADP(+) + phenylacetaldehyde  (cytoplasm)
   Genes: KLMA_20672

1435. Prephenate:NADP+ oxidoreductase(decarboxylating)
   NADP(+) + prephenate → carbon dioxide + NADPH + 3-(4-hydroxyphenyl)pyruvate  (cytoplasm)
   Genes: KLMA_10819

1436. L-tyrosine:2-oxoglutarate aminotransferase
   L-glutamate + 3-(4-hydroxyphenyl)pyruvate → 2-oxoglutarate + L-tyrosine  (cytoplasm)
   Genes: KLMA_20153

1437. L-Phenylalanine:2-oxoglutarate aminotransferase
   2-oxoglutarate + L-phenylalanine → L-glutamate + keto-phenylpyruvate  (cytoplasm)
   Genes: KLMA_40083

1438. L-Phenylalanine:2-oxoglutarate aminotransferase
   L-glutamate + keto-phenylpyruvate → 2-oxoglutarate + L-phenylalanine  (cytoplasm)
   Genes: KLMA_50151

1439. L-Phenylalanine:2-oxoglutarate aminotransferase
   2-oxoglutarate + L-phenylalanine → L-glutamate + keto-phenylpyruvate  (cytoplasm)
   Genes: KLMA_20259

1440. L-Tryptophan:phenylpyruvate aminotransferase
   L-tryptophan + keto-phenylpyruvate → L-phenylalanine + indole-3-pyruvate  (cytoplasm)
   Genes: KLMA_60423

1441. L-Tryptophan:2-oxoglutarate aminotransferase
   L-glutamate + indole-3-pyruvate → 2-oxoglutarate + L-tryptophan  (cytoplasm)
   Genes: KLMA_50151

1442. L-Phenylalanine:2-oxoglutarate aminotransferase
   2-oxoglutarate + L-phenylalanine → L-glutamate + keto-phenylpyruvate  (cytoplasm)
   Genes: KLMA_50151

1443. L-Kynurenine:2-oxoglutarate aminotransferase
   L-glutamate + 4-(2-aminophenyl)-2,4-dioxobutanoate → H+ + 2-oxoglutarate + L-kynurenine  (cytoplasm)
   Genes: KLMA_50067

1444. 3-Hydroxy-L-kynurenine:2-oxoglutarate aminotransferase
   2-oxoglutarate + 3-hydroxy-L-kynurenine → L-glutamate + 4-(2-amino-3-hydroxyphenyl)-2,4-dioxobutanoate  (cytoplasm)
   Genes: KLMA_50067

1445. beta-alanine:2-oxoglutarate aminotransferase
   L-glutamate + 3-oxopropanoate → H+ + 2-oxoglutarate + beta-alanine  (cytoplasm)
   Genes: KLMA_40198

1446. L-Kynurenine:2-oxoglutarate aminotransferase
   H+ + 2-oxoglutarate + L-kynurenine → L-glutamate + 4-(2-aminophenyl)-2,4-dioxobutanoate  (cytoplasm)
   Genes: KLMA_50067

1447. Tetrahydrofolate:L-glutamate gamma-ligase (ADP-forming)
   ATP + THF + L-glutamate → ADP + phosphate + 5,6,7,8-tetrahydrofolyl-L-glutamic acid  (cytoplasm)
   Genes: KLMA_30111

1448. Tetrahydrofolate:L-glutamate gamma-ligase (ADP-forming)
   ADP + phosphate + 5,6,7,8-tetrahydrofolyl-L-glutamic acid → ATP + THF + L-glutamate  (cytoplasm)
   Genes: KLMA_30111

1449. Tetrahydrofolate:L-glutamate gamma-ligase (ADP-forming)
   ATP + THF + L-glutamate → ADP + phosphate + 5,6,7,8-tetrahydrofolyl-L-glutamic acid  (cytoplasm)
   Genes: KLMA_20202

1450. Tetrahydrofolate:L-glutamate gamma-ligase (ADP-forming)
   ADP + phosphate + 5,6,7,8-tetrahydrofolyl-L-glutamic acid → ATP + THF + L-glutamate  (cytoplasm)
   Genes: KLMA_20202

1451. 7,8-dihydropteroate:L-glutamate ligase (ADP-forming)
   ATP + L-glutamate + 7,8-dihydropteroate → H+ + ADP + phosphate + dihydrofolic acid  (cytoplasm)
   Genes: KLMA_30111

1452. 5,6,7,8-tetrahydrofolate:NADP+ oxidoreductase
   3 H+ + NADPH + dihydrofolic acid → NADP(+) + THF  (cytoplasm)
   Genes: KLMA_20779

1453. Shikimate:NADP+ 3-oxidoreductase
   NADP(+) + shikimate → H+ + NADPH + 3-dehydroshikimate  (cytoplasm)
   Genes: KLMA_40161

1454. 3-Dehydroquinate hydro-lyase
   H2O + 3-dehydroshikimate → 3-dehydroquinate  (cytoplasm)
   Genes: KLMA_40161

1455. Hydrogen selenide:NADP+ oxidoreductase
   3 H2O + 3 NADP(+) + hydrogen selenide → 5 H+ + 3 NADPH + selenite  (cytoplasm)
   Genes: KLMA_10682

1456. Hydrogen selenide:NADP+ oxidoreductase
   5 H+ + 3 NADPH + selenite → 3 H2O + 3 NADP(+) + hydrogen selenide  (cytoplasm)
   Genes: KLMA_10682

1457. methaneselenol:NADP+ oxidoreductase
   2 H2O + 2 NADP(+) + methaneselenol → 2 H+ + 2 NADPH + methylselenic acid  (cytoplasm)
   Genes: KLMA_10682

1458. methaneselenol:NADP+ oxidoreductase
   2 H+ + 2 NADPH + methylselenic acid → 2 H2O + 2 NADP(+) + methaneselenol  (cytoplasm)
   Genes: KLMA_10682

1459. Isocitrate:NADP+ oxidoreductase (decarboxylating)
   NADP(+) + isocitrate → carbon dioxide + NADPH + 2-oxoglutarate  (cytoplasm)
   Genes: KLMA_40470

1460. L-Tryptophan:2-oxoglutarate aminotransferase
   2-oxoglutarate + L-tryptophan → L-glutamate + indole-3-pyruvate  (cytoplasm)
   Genes: KLMA_50151

1461. L-Tryptophan:phenylpyruvate aminotransferase
   L-phenylalanine + indole-3-pyruvate → L-tryptophan + keto-phenylpyruvate  (cytoplasm)
   Genes: KLMA_60423

1462. L-Tryptophan -tRNA(Trp) ligase (AMP-forming)
   ATP + L-tryptophan + tRNA(Trp), cytoplasmic → AMP + diphosphate + Trp-tRNA(Trp)  (cytoplasm)
   Genes: KLMA_10692

1463. r_KLMA_10018_peptide_translation
   719 ATP + 1438 H2O + 719 GTP + 27 Val-tRNA(Val) + 24 Ile-tRNA(Ile) + 34 Leu-tRNA(Leu) + 2 Trp-tRNA(Trp) + 5 Met-tRNA(Met) + 7 Cys-tRNA(Cys) + 10 His-tRNA(His) + 13 Tyr-tRNA(Tyr) + 20 Ala-tRNA(Ala) + 20 Asn-tRNA(Asn) + 10 Gln-tRNA(Gln) + 29 Gly-tRNA(Gly) + 30 Lys-tRNA(Lys) + 13 Phe-tRNA(Phe) + 15 Pro-tRNA(Pro) + 32 Ser-tRNA(Ser) + 20 Thr-tRNA(Thr) + 12 Asp-tRNA(Asp) + 12 s_0428 + 24 s_0748 → 1438 H+ + 719 ADP + 1438 phosphate + 719 GDP + 27 tRNA(Val), cytoplasmic + 24 tRNA(Ile), cytoplasmic + 34 tRNA(Leu), cytoplasmic + 2 tRNA(Trp), cytoplasmic + 5 tRNA(Met), cytoplasmic + 7 tRNA(Cys), cytoplasmic + 10 tRNA(His), cytoplasmic + 13 tRNA(Tyr), cytoplasmic + 20 tRNA(Ala), cytoplasmic + 20 tRNA(Asn), cytoplasmic + 10 tRNA(Gln), cytoplasmic + 29 tRNA(Gly), cytoplasmic + 30 tRNA(Lys), cytoplasmic + 13 tRNA(Phe), cytoplasmic + 15 tRNA(Pro), cytoplasmic + 32 tRNA(Ser), cytoplasmic + 20 tRNA(Thr), cytoplasmic + 12 tRNA(Asp), cytoplasmic + KLMA 10018 peptide + 12 s_1583 + 24 s_1591  (cytoplasm)

1464. KLMA_10018 folding into c
   KLMA 10018 peptide → KLMA 10018 folding  (cytoplasm)

1465. r_0609_1_fwd_complex_formation
   KLMA 10018 folding → r 0609 1 fwd complex  (cytoplasm)

1466. r_0609_1_rvs_complex_formation
   KLMA 10018 folding → r 0609 1 rvs complex  (cytoplasm)

1467. r_0677_1_fwd_complex_formation
   KLMA 10018 folding → r 0677 1 fwd complex  (cytoplasm)

1468. r_0677_1_rvs_complex_formation
   KLMA 10018 folding → r 0677 1 rvs complex  (cytoplasm)

1469. r_1129_1_complex_formation
   KLMA 10018 folding → r 1129 1 complex  (cytoplasm)

1470. r_1130_1_complex_formation
   KLMA 10018 folding → r 1130 1 complex  (cytoplasm)

1471. KLMA_10018 Misfolding
   KLMA 10018 folding → KLMA 10018 misfolding  (cytoplasm)

1472. KLMA_10018 Misfolding
   KLMA 10018 misfolding → KLMA 10018 subunit  (cytoplasm)

1473. r_KLMA_10018_subunit_degradation
   465 ATP + 465 H2O + KLMA 10018 subunit → 465 H+ + 465 ADP + 465 phosphate + 29 L-glycine + 32 L-serine + 24 L-glutamate + 10 L-glutamine + 12 L-aspartate + 20 L-alanine + 20 L-asparagine + 12 L-arginine + 20 L-threonine + 7 L-cysteine + 2 L-tryptophan + 5 L-methionine + 34 L-leucine + 27 L-valine + 24 L-isoleucine + 30 L-lysine + 15 L-proline + 10 L-histidine + 13 L-phenylalanine + 13 L-tyrosine  (cytoplasm)

1474. L-aspartate:L-glutamine amido-ligase (AMP-forming)
   ATP + H2O + L-glutamine + L-aspartate → H+ + AMP + diphosphate + L-glutamate + L-asparagine  (cytoplasm)
   Genes: KLMA_20665

1475. 7,8-dihydropteroate:L-glutamate ligase (ADP-forming)
   ATP + L-glutamate + 7,8-dihydropteroate → H+ + ADP + phosphate + dihydrofolic acid  (cytoplasm)
   Genes: KLMA_20202

1476. dihydrofolate:NAD+ oxidoreductase
   NAD + dihydrofolic acid → H+ + NADH + folate  (cytoplasm)
   Genes: KLMA_20779

1477. 5,6,7,8-tetrahydrofolate:NAD+ oxidoreductase
   4 H+ + 2 NADH + folate → 2 NAD + THF  (cytoplasm)
   Genes: KLMA_20779

1478. glycine synthase;
   NAD + L-glycine + THF → carbon dioxide + 2 H+ + NADH + ammonium + 5,10-methylenetetrahydrofolate  (cytoplasm)
   Genes: KLMA_60420

1479. 5,10-Methylenetetrahydrofolate:glycine hydroxymethyltransferase
   2 H+ + H2O + 5,10-methylenetetrahydrofolate + L-glycine → THF + L-serine  (cytoplasm)
   Genes: KLMA_20305

1480. Palmitoyl-CoA:L-serine C-palmitoyltransferase (decarboxylating)
   palmitoyl-CoA + L-serine → carbon dioxide + coenzyme A + 3-ketosphinganine  (cytoplasm)
   Genes: KLMA_10599

1481. L-serine ammonia-lyase
   L-serine → pyruvate + ammonium  (cytoplasm)
   Genes: KLMA_10018

1482. L-serine ammonia-lyase
   pyruvate + ammonium → L-serine  (cytoplasm)
   Genes: KLMA_10018

1483. L-serine ammonia-lyase
   L-serine → pyruvate + ammonium  (cytoplasm)
   Genes: KLMA_50297

1484. L-serine ammonia-lyase
   pyruvate + ammonium → L-serine  (cytoplasm)
   Genes: KLMA_50297

1485. L-serine ammonia-lyase
   L-serine → pyruvate + ammonium  (cytoplasm)
   Genes: KLMA_20637

1486. L-serine ammonia-lyase
   pyruvate + ammonium → L-serine  (cytoplasm)
   Genes: KLMA_20637

1487. 5,10-Methylenetetrahydrofolate:glycine hydroxymethyltransferase
   THF + L-serine → 2 H+ + H2O + 5,10-methylenetetrahydrofolate + L-glycine  (cytoplasm)
   Genes: KLMA_50050

1488. 5,10-methylenetetrahydrofolate:NAD+ oxidoreductase
   NAD + 5,10-methylenetetrahydrofolate → NADH + 5,10-methenyl-THF  (cytoplasm)
   Genes: KLMA_10419

1489. 5,10-methylenetetrahydrofolate:NAD+ oxidoreductase
   NADH + 5,10-methenyl-THF → NAD + 5,10-methylenetetrahydrofolate  (cytoplasm)
   Genes: KLMA_10419

1490. 5,10-methylenetetrahydrofolate:NADP+ oxidoreductase
   NADP(+) + 5,10-methylenetetrahydrofolate → NADPH + 5,10-methenyl-THF  (cytoplasm)
   Genes: KLMA_60087

1491. 5,10-methylenetetrahydrofolate:NADP+ oxidoreductase
   NADPH + 5,10-methenyl-THF → NADP(+) + 5,10-methylenetetrahydrofolate  (cytoplasm)
   Genes: KLMA_60087

1492. 5,10-methylenetetrahydrofolate:NADP+ oxidoreductase
   NADP(+) + 5,10-methylenetetrahydrofolate → NADPH + 5,10-methenyl-THF  (cytoplasm)
   Genes: KLMA_70359

1493. 5,10-methylenetetrahydrofolate:NADP+ oxidoreductase
   NADPH + 5,10-methenyl-THF → NADP(+) + 5,10-methylenetetrahydrofolate  (cytoplasm)
   Genes: KLMA_70359

1494. 5-methyltetrahydrofolate:NAD+ oxidoreductase
   H+ + NADH + 5,10-methylenetetrahydrofolate → NAD + 5-methyltetrahydrofolate  (cytoplasm)
   Genes: KLMA_60378

1495. 5-Methyltetrahydrofolate:L-homocysteine S-methyltransferase
   2 H+ + L-homocysteine + 5-methyltetrahydrofolate → THF + L-methionine  (cytoplasm)
   Genes: KLMA_80348

1496. ATP:L-methionine S-adenosyltransferase
   ATP + H2O + L-methionine → diphosphate + phosphate + S-adenosyl-L-methionine  (cytoplasm)
   Genes: KLMA_10079

1497. S-Adenosyl-L-methionine:zymosterol C-methyltransferase
   S-adenosyl-L-methionine + zymosterol → H+ + fecosterol + S-adenosyl-L-homocysteine  (cytoplasm)
   Genes: KLMA_30671

1498. S-Adenosyl-L-homocysteine hydrolase
   H2O + S-adenosyl-L-homocysteine → L-homocysteine + adenosine  (cytoplasm)
   Genes: KLMA_30687

1499. ATP:adenosine 5'-phosphotransferase
   ATP + adenosine → H+ + ADP + AMP  (cytoplasm)
   Genes: KLMA_60427

1500. ATP:adenosine 5'-phosphotransferase
   ATP + adenosine → H+ + ADP + AMP  (cytoplasm)
   Genes: KLMA_60464

1501. Adenosine aminohydrolase
   H+ + H2O + adenosine → ammonium + inosine  (cytoplasm)
   Genes: KLMA_30705

1502. Adenosine aminohydrolase
   H+ + H2O + adenosine → ammonium + inosine  (cytoplasm)
   Genes: KLMA_30405

1503. Adenosine:phosphate alpha-D-ribosyltransferase
   phosphate + adenosine → alpha-D-ribose 1-phosphate + adenine  (cytoplasm)
   Genes: KLMA_70249

1504. Adenine aminohydrolase
   H+ + H2O + adenine → ammonium + hypoxanthine  (cytoplasm)
   Genes: KLMA_10747

1505. Adenosine:phosphate alpha-D-ribosyltransferase
   alpha-D-ribose 1-phosphate + adenine → phosphate + adenosine  (cytoplasm)
   Genes: KLMA_70249

1506. N-Ribosylnicotinamide:orthophosphate ribosyltransferase
   H+ + alpha-D-ribose 1-phosphate + nicotinamide → phosphate + nicotinamide ribose  (cytoplasm)
   Genes: KLMA_70249

1507. N-ribosylnicotinamide ribohydrolase
   H2O + nicotinamide ribose → H+ + D-ribose + nicotinamide  (cytoplasm)
   Genes: KLMA_10297

1508. ATP:D-ribose 5-phosphotransferase
   ATP + D-ribose → H+ + ADP + D-ribose 5-phosphate  (cytoplasm)
   Genes: KLMA_10157

1509. ATP:D-ribose-5-phosphate diphosphotransferase
   ATP + D-ribose 5-phosphate → H+ + AMP + PRPP  (cytoplasm)
   Genes: KLMA_10176

1510. Nicotinate D-ribonucleotide:diphosphate phosphoribosyltransferase
   H+ + PRPP + nicotinate → diphosphate + nicotinic acid D-ribonucleotide  (cytoplasm)
   Genes: KLMA_20811

1511. Nicotinate D-ribonucleotide:diphosphate phosphoribosyltransferase
   diphosphate + nicotinic acid D-ribonucleotide → H+ + PRPP + nicotinate  (cytoplasm)
   Genes: KLMA_20811

1512. Nicotinate D-ribonucleoside:orthophosphate ribosyltransferase
   H+ + alpha-D-ribose 1-phosphate + nicotinate → phosphate + nicotinate D-ribonucleoside  (cytoplasm)
   Genes: KLMA_70249

1513. Nicotinate D-ribonucleoside:orthophosphate ribosyltransferase
   phosphate + nicotinate D-ribonucleoside → H+ + alpha-D-ribose 1-phosphate + nicotinate  (cytoplasm)
   Genes: KLMA_70249

1514. ATP[c]+nicotinate D-ribonucleoside[c]=>ADP[c]+nicotinic acid D-ribonucleotide[c]
   ATP + nicotinate D-ribonucleoside → H+ + ADP + nicotinic acid D-ribonucleotide  (cytoplasm)
   Genes: KLMA_60261

1515. ATP:nicotinamide-nucleotide adenylyltransferase
   4 H+ + ATP + nicotinic acid D-ribonucleotide → diphosphate + deamido-NAD(+)  (cytoplasm)
   Genes: KLMA_40046